NAD Metabolism in an organism or community that the file does not name
Subsystem of I3M07 (sirno/misosoup), a genome-scale metabolic model of an organism or community that the file does not name. It holds 4 reactions and 1 gene.
The model file names no subsystems; reactions are grouped by the subsystem or pathway that their identifiers have in BiGG, VMH, KEGG or MetaCyc, so a group may be only a fragment of its pathway.

reaction | equation | compartment | EC | gene rule | PMID
NMNHYD: Nicotinamide ribonucleotide phosphohydrolase | H2O + NMN => Phosphate + N Ribosylnicotinamide C11H15N2O5 | cytosol | 3.1.3.5 | SEED_fig_6666666_304750_peg_1878 | -
PNP: Purine nucleoside phosphorylase | Phosphate + N Ribosylnicotinamide C11H15N2O5 <=> H+ + Nicotinamide + Alpha-D-Ribose 1-phosphate | cytosol | 2.4.2.1 | - | -
NP1: Nucleotide phosphatase | H+ + Nicotinate + Alpha-D-Ribose 1-phosphate => Phosphate + Nicotinate D-ribonucleoside | cytosol | 2.4.2.1 | - | -
NICRNS: Nicotinate D-ribonucleotide synthase (ATP) | ATP + Nicotinate D-ribonucleoside => ADP + H+ + Nicotinate D-ribonucleotide | cytosol | 2.7.1.173 | SEED_fig_6666666_304750_peg_1878 | -